# Cardiolipin Biosynthesis CL(20:2(11Z,14Z)/18:0/18:2(9Z,12Z)/20:3(11Z,14Z,17Z)) (SMP0693961)

Organism: Rattus norvegicus
Category: Metabolite Pathway / Metabolic
Propagated by homology from SMP0238228

## Summary
Cardiolipin (CL) is an important component of the inner mitochondrial membrane where it constitutes about 20% of the total lipid composition. It is essential for the optimal function of numerous enzymes that are involved in mitochondrial energy metabolism (Wikipedia). Cardiolipin biosynthesis occurs mainly in the mitochondria, but there also exists an alternative synthesis route for CDP-diacylglycerol that takes place in the endoplasmic reticulum. This second route may supplement this pathway. All membrane-localized enzymes are coloured dark green in the image. First, dihydroxyacetone phosphate (or glycerone phosphate) from glycolysis is used by the cytosolic enzyme glycerol-3-phosphate dehydrogenase [NAD(+)] to synthesize sn-glycerol 3-phosphate. Second, the mitochondrial outer membrane enzyme glycerol-3-phosphate acyltransferase esterifies an acyl-group to the sn-1 position of sn-glycerol 3-phosphate to form 1-acyl-sn-glycerol 3-phosphate (lysophosphatidic acid or LPA). Third, the enzyme 1-acyl-sn-glycerol-3-phosphate acyltransferase converts LPA into phosphatidic acid (PA or 1,2-diacyl-sn-glycerol 3-phosphate) by esterifying an acyl-group to the sn-2 position of the glycerol backbone. PA is then transferred to the inner mitochondrial membrane to continue cardiolipin synthesis. Fourth, magnesium-dependent phosphatidate cytidylyltransferase catalyzes the conversion of PA into CDP-diacylglycerol. Fifth, CDP-diacylglycerol--glycerol-3-phosphate 3-phosphatidyltransferase synthesizes phosphatidylglycerophosphate (PGP). Sixth, phosphatidylglycerophosphatase and protein-tyrosine phosphatase dephosphorylates PGP to form phosphatidylglycerol (PG). Last, cardiolipin synthase catalyzes the synthesis of cardiolipin by transferring a phosphatidyl group from a second CDP-diacylglycerol to PG. It requires a divalent metal cation cofactor.

## References
PMID 15057822, PMID 22673903, PMID 15489334, PMID 15632090